EMBL GEMs Oligella urethralis DSM 7531: Polyprenyl Metabolism
Organism: Oligella urethralis DSM 7531
3 reactions and 2 genes.
The model file names no subsystems; reactions are grouped by the subsystem or pathway that their identifiers have in BiGG, VMH, KEGG or MetaCyc, so a group may be only a fragment of its pathway.

1. Decaprenyl synthase (DPPS), EC 2.5.1.91
   Farnesyl diphosphate + 7 Isopentenyl diphosphate -> 7 Diphosphate + All trans Decaprenyl diphosphate  (cytosol)
   Genes: uppS [WP_018026619_1]

2. Undecaprenyl-diphosphate synthase (UDPDPS)
   Isopentenyl diphosphate + All trans Decaprenyl diphosphate -> Diphosphate + Undecaprenyl diphosphate  (cytosol)
   Genes: uppS [WP_018026619_1]

3. 2C-methyl-D-erythritol 2,4 cyclodiphosphate dehydratase (MECDPDH)
   2-C-methyl-D-erythritol 2,4-cyclodiphosphate + H+ -> 1-hydroxy-2-methyl-2-(E)-butenyl 4-diphosphate + H2O  (cytosol)
   Genes: ispG [WP_018026016_1]

Genes: uppS, ispG